Organism: Mus musculus
Category: Metabolic
Propagated by homology from PW035770

Summary:
A triglyceride (TG, triacylglycerol, TAG, or triacylglyceride) is an ester derived from glycerol and three fatty acids. Triglycerides are the main constituents of body fat in humans and other animals, as well as vegetable fat. They are also present in the blood to enable the bidirectional transference of adipose fat and blood glucose from the liver, and are a major component of human skin oils. (Wikipedia) De novo biosynthesis of triglycerides is also known as the phosphatidic acid pathway, and it is mainly associated with the liver and adipose tissue. All membrane-localized enzymes are coloured dark green in the image. First, dihydroxyacetone phosphate (or glycerone phosphate) from glycolysis is used by the cytosolic enzyme glycerol-3-phosphate dehydrogenase [NAD(+)] to synthesize sn-glycerol 3-phosphate. Second, the mitochondrial outer membrane enzyme glycerol-3-phosphate acyltransferase esterifies an acyl-group to the sn-1 position of sn-glycerol 3-phosphate to form 1-acyl-sn-glycerol 3-phosphate (lysophosphatidic acid or LPA). The next three steps are localized to the endoplasmic reticulum membrane. The enzyme 1-acyl-sn-glycerol-3-phosphate acyltransferase converts LPA into phosphatidic acid (1,2-diacyl-sn-glycerol 3-phosphate) by esterifying an acyl-group to the sn-2 position of the glycerol backbone. Next, magnesium-dependent phosphatidate phosphatase catalyzes the conversion of phosphatidic acid into diacylglycerol. Last, the enzyme diacylglycerol O-acyltransferase synthesizes triacylglycerol from diacylglycerol and a fatty acyl-CoA.

Reactions among these elements:
1. Dihydroxyacetone phosphate + NADH => Glycerol 3-phosphate + NAD; enzyme: Glycerol-3-phosphate dehydrogenase [NAD(+)], cytoplasmic (Gpd1)
2. Meadoyl-CoA + Glycerol 3-phosphate => Coenzyme A + LysoPA(20:3(5Z,8Z,11Z)/0:0); enzyme: Glycerol-3-phosphate acyltransferase (Gpam)
3. LysoPA(20:3(5Z,8Z,11Z)/0:0) + cis-Vaccenoyl-CoA => Coenzyme A + PA(20:3(5Z,8Z,11Z)/18:1(11Z)); enzyme: 1-Acyl-sn-glycerol-3-phosphate acyltransferase
4. PA(20:3(5Z,8Z,11Z)/18:1(11Z)) + Water => DG(20:3(5Z,8Z,11Z)/18:1(11Z)/0:0) + Phosphate; enzyme: Phosphatidate phosphatase
5. DG(20:3(5Z,8Z,11Z)/18:1(11Z)/0:0) + Eicosadienoyl-CoA => TG(20:3(5Z,8Z,11Z)/18:1(11Z)/20:2(11Z,14Z)) + Coenzyme A; enzyme: Diacylglycerol O-acyltransferase

Proteins:
Glycerol-3-phosphate dehydrogenase [NAD(+)], cytoplasmic (Gpd1, P13707); Glycerol-3-phosphate dehydrogenase [NAD(+)], cytoplasmic (Gpd1, Q5DTS5); Glycerol-3-phosphate acyltransferase; 1-acyl-sn-glycerol-3-phosphate acyltransferase

Genes in the diagram:
Gpam, Agpat1, Lpin1, Dgat1

Metabolites:
cis-Vaccenoyl-CoA; Coenzyme A; DG(20:3(5Z,8Z,11Z)/18:1(11Z)/0:0); Dihydroxyacetone phosphate; Eicosadienoyl-CoA; Glycerol 3-phosphate; Hydrogen Ion; LysoPA(20:3(5Z,8Z,11Z)/0:0); Meadoyl-CoA; NAD; NADH; PA(20:3(5Z,8Z,11Z)/18:1(11Z)); Phosphate; TG(20:3(5Z,8Z,11Z)/18:1(11Z)/20:2(11Z,14Z)); Water

Pathway: De Novo Triacylglycerol Biosynthesis TG(20:3(5Z,8Z,11Z)/18:1(11Z)/20:2(11Z,14Z)) (PW142945)